SRR22360832_bin.28 (ParkinsonLab/Chicken_microbiome): UMP biosynthesis III
Organism: an organism or community that the file does not name
6 reactions and 3 genes.

reaction | equation | compartment | EC | gene rule | PMID
rxn00189_c0: L-Glutamine amidohydrolase | H2O + L-Glutamine => NH3 + L-Glutamate | cytosol | 6.3.5.4 | k141_222363_985_2373 | -
rxn00414_c0: hydrogen-carbonate:L-glutamine amido-ligase (ADP-forming, carbamate-phosphorylating) | H2O + 2 ATP + L-Glutamine + H2CO3 => 2 H+ + 2 ADP + Phosphate + L-Glutamate + Carbamoylphosphate | cytosol | 6.3.5.5, 2.7.2.9 | - | -
rxn01362_c0: Orotidine-5'-phosphate:diphosphate phospho-alpha-D-ribosyl-transferase | PRPP + Orotate => H+ + PPi + Orotidylic acid | cytosol | 2.4.2.10 | k141_20495_2317_2889 | -
rxn01465_c0: (S)-Dihydroorotate amidohydrolase | H2O + S-Dihydroorotate <=> H+ + N-Carbamoyl-L-aspartate | cytosol | 3.5.2.3 | k141_19772_7577_8788 | -
rxn07456_c0: rxn07456 | 2 ATP + NH3 + H2CO3 => 2 H+ + 2 ADP + Phosphate + Carbamoylphosphate | cytosol | 6.3.5.5, 2.7.2.9 | - | -
rxn11759_c0: 5-fluorouridine monophosphate:diphosphate phospho-alpha-D-ribosyl-transferase | PRPP + 5-FU => PPi + 5-Fluorouridine monophosphate | cytosol | 2.4.2.10 | k141_20495_2317_2889 | -